Biosynthesis of type II polyketide products in Shewanella violacea (strain JCM 10179 / CIP 106290 / LMG 19151 / DSS12)
Subsystem of Path2Models BMID000000140557, a genome-scale metabolic model of Shewanella violacea (strain JCM 10179 / CIP 106290 / LMG 19151 / DSS12). It holds 1 reaction and 1 gene.
The model assigns no subsystems; reactions are grouped by the KEGG pathway of their KEGG reaction, so a group may be only a fragment of its pathway. Arrows are two-way because the pipeline did not curate directions.

1. FMNH2:NAD+ oxidoreductase (MNXR55427_i), EC 1.5.1.-, 1.5.1.29, 1.5.1.39, 1.5.1.41, 1.5.1.42
   2 H(+) + NADH(2-) + flavin mononucleotide ⇌ FMNH2 + NAD(+)  (intracellular)
   Genes: SVI_3923
   KEGG R05705